Pathway: Glyoxylate and dicarboxylate metabolism - Rhizobium sp. N1341
KEGG pathway rhn00630
Organism: Rhizobium sp. N1341 (Prokaryotes > Bacteria > Alphaproteobacteria > Rhizobium)
Derived from the reference map by orthology, which does not show that the pathway is active here.
Class: Metabolism > Carbohydrate metabolism

## Glyoxylate cycle (module M00012, complete in this genome)
1. Acetyl-CoA + Oxaloacetate <=> Citrate. Citrate + CoA <=> Acetyl-CoA + H2O + Oxaloacetate (R00351, EC 2.3.3.1). Catalysed by citrate synthase: gltA (AMJ98_CH01988), AMJ98_CH02234, citA (AMJ98_CH02235).
2. Citrate <=> cis-Aconitate. Citrate <=> cis-Aconitate + H2O (R01325, EC 4.2.1.3). Catalysed by aconitate hydratase A / 2-methylisocitrate dehydratase: acnA (AMJ98_CH04170).
3. cis-Aconitate <=> Isocitrate. Isocitrate <=> cis-Aconitate + H2O (R01900, EC 4.2.1.3). Catalysed by aconitate hydratase A / 2-methylisocitrate dehydratase: acnA.
4. Isocitrate => Glyoxylate. Isocitrate <=> Succinate + Glyoxylate (R00479, EC 4.1.3.1). Catalysed by isocitrate/methylisocitrate lyase: aceA (AMJ98_CH00753).
5. Acetyl-CoA + Glyoxylate <=> (S)-Malate. (S)-Malate + CoA <=> Acetyl-CoA + H2O + Glyoxylate (R00472, EC 2.3.3.9). Catalysed by malate synthase: glcB (AMJ98_CH00053).
6. (S)-Malate <=> Oxaloacetate. (S)-Malate + NAD+ <=> Oxaloacetate + NADH + H+ (R00342, EC 1.1.1.37). Catalysed by malate dehydrogenase: mdh (AMJ98_CH04120).

## Propanoyl-CoA metabolism, propanoyl-CoA => succinyl-CoA (module M00741, complete in this genome)
1. Propanoyl-CoA => (S)-Methylmalonyl-CoA. ATP + Propanoyl-CoA + HCO3- <=> ADP + Orthophosphate + (S)-Methylmalonyl-CoA (R01859, EC 6.4.1.3). Catalysed by propionyl-CoA carboxylase alpha subunit: pccA (AMJ98_CH02279); propionyl-CoA carboxylase beta subunit: pccB (AMJ98_CH02285).
2. (S)-Methylmalonyl-CoA => (R)-Methylmalonyl-CoA. (R)-Methylmalonyl-CoA <=> (S)-Methylmalonyl-CoA (R02765, EC 5.1.99.1). Catalysed by methylmalonyl-CoA/ethylmalonyl-CoA epimerase: AMJ98_CH01649.
3. (R)-Methylmalonyl-CoA <=> Succinyl-CoA (R00833, EC 5.4.99.2). Catalysed by methylmalonyl-CoA mutase: bhbA (AMJ98_PE00256).

## Further reactions
Acetyl-CoA => Acetoacetyl-CoA. 2 Acetyl-CoA <=> CoA + Acetoacetyl-CoA (R00238, EC 2.3.1.9). Catalysed by acetyl-CoA C-acetyltransferase: fadA (AMJ98_CH00572), phbA (AMJ98_CH04246), AMJ98_PB00086, vraB (AMJ98_PE00017).
Acetoacetyl-CoA => (R)-3-Hydroxybutanoyl-CoA. (R)-3-Hydroxybutanoyl-CoA + NADP+ <=> Acetoacetyl-CoA + NADPH + H+ (R01977, EC 1.1.1.36). Catalysed by acetoacetyl-CoA reductase: phbB (AMJ98_CH04247).
(2S)-Ethylmalonyl-CoA <=> (2R)-Ethylmalonyl-CoA (R09979, EC 5.1.99.1). Catalysed by methylmalonyl-CoA/ethylmalonyl-CoA epimerase: AMJ98_CH01649.
2-Phosphoglycolate => Glycolate. 2-Phosphoglycolate + H2O <=> Glycolate + Orthophosphate (R01334, EC 3.1.3.18). Catalysed by phosphoglycolate phosphatase: AMJ98_CH00864, AMJ98_CH02288, gph (AMJ98_CH02434).
Glycolate + Oxygen <=> Glyoxylate + Hydrogen peroxide (R00475, EC 1.1.3.15). Catalysed by glycolate dehydrogenase FAD-linked subunit: glcD (AMJ98_CH00827); glycolate dehydrogenase FAD-binding subunit: glcE (AMJ98_CH00828); glycolate dehydrogenase iron-sulfur subunit: glcF (AMJ98_CH00829).
Glycine => L-Serine. 5,10-Methylenetetrahydrofolate + Glycine + H2O <=> Tetrahydrofolate + L-Serine (R00945, EC 2.1.2.1). Catalysed by glycine hydroxymethyltransferase: glyA (AMJ98_CH01550).
Hydroxypyruvate => D-Glycerate. D-Glycerate + NAD+ <=> Hydroxypyruvate + NADH + H+ (R01388, EC 1.1.1.26, 1.1.1.81). Catalysed by glyoxylate reductase: gyaR-1 (AMJ98_CH00142); glyoxylate/hydroxypyruvate reductase: ghrA-1 (AMJ98_CH00185), ghrA-2 (AMJ98_PE00435).
Hydroxypyruvate => D-Glycerate. D-Glycerate + NADP+ <=> Hydroxypyruvate + NADPH + H+ (R01392, EC 1.1.1.79, 1.1.1.81). Catalysed by glyoxylate/hydroxypyruvate reductase: ghrA-1, ghrA-2.
Glycine => Ammonia. Glycine + Tetrahydrofolate + NAD+ <=> 5,10-Methylenetetrahydrofolate + Ammonia + CO2 + NADH + H+ (R01221, EC 1.4.1.27). Catalysed by glycine cleavage system P protein (glycine dehydrogenase): gcvP (AMJ98_CH02297); dihydrolipoyl dehydrogenase: lpdA (AMJ98_CH02001), AMJ98_CH04110, lpdV (AMJ98_PB00091); glycine cleavage system T protein (aminomethyltransferase): gcvT (AMJ98_CH02295); glycine cleavage system H protein: gcvH (AMJ98_CH02296).
Formate <=> CO2. Formate + NAD+ <=> H+ + CO2 + NADH (R00519, EC 1.17.1.9). Catalysed by formate dehydrogenase major subunit: AMJ98_CH04083; formate dehydrogenase iron-sulfur subunit: AMJ98_CH04084; formate dehydrogenase subunit delta: AMJ98_CH04081; formate dehydrogenase subunit gamma: AMJ98_CH04085.
Glycolate <=> Glyoxylate. Glycolate + NADP+ <=> Glyoxylate + NADPH + H+ (R00465, EC 1.1.1.79). Catalysed by glyoxylate/hydroxypyruvate reductase: ghrA-1, ghrA-2.
Glycolate => Glyoxylate. Glycolate + Acceptor <=> Glyoxylate + Reduced acceptor (R00476, EC 1.1.99.14). Catalysed by glycolate dehydrogenase FAD-linked subunit: glcD; glycolate dehydrogenase FAD-binding subunit: glcE; glycolate dehydrogenase iron-sulfur subunit: glcF.
Glycolate <=> Glyoxylate. Glycolate + NAD+ <=> Glyoxylate + NADH + H+ (R00717, EC 1.1.1.26). Catalysed by glyoxylate reductase: gyaR-1.
L-Glutamate => L-Glutamine. ATP + L-Glutamate + Ammonia <=> ADP + Orthophosphate + L-Glutamine (R00253, EC 6.3.1.2). Catalysed by glutamine synthetase: AMJ98_CH00745, AMJ98_CH01353, glnA (AMJ98_CH02154), AMJ98_CH03055, glnII (AMJ98_CH03260), glnT (AMJ98_PD00425).
Hydroxypyruvate <=> 2-Hydroxy-3-oxopropanoate (R01394, EC 5.3.1.22). Catalysed by hydroxypyruvate isomerase: AMJ98_CH03561.
D-Glycerate <=> 2-Hydroxy-3-oxopropanoate. D-Glycerate + NAD+ <=> 2-Hydroxy-3-oxopropanoate + NADH + H+ (R01745, EC 1.1.1.60). Catalysed by 2-hydroxy-3-oxopropionate reductase: garR (AMJ98_PE00601).
D-Glycerate <=> 2-Hydroxy-3-oxopropanoate. D-Glycerate + NADP+ <=> 2-Hydroxy-3-oxopropanoate + NADPH + H+ (R01747, EC 1.1.1.60). Catalysed by 2-hydroxy-3-oxopropionate reductase: garR.
D-Glycerate => 2-Phospho-D-glycerate. D-Glycerate + ATP <=> 2-Phospho-D-glycerate + ADP (R08572, EC 2.7.1.165). Catalysed by glycerate 2-kinase: ttuD (AMJ98_CH01838).
Acetate => Acetyl-CoA. ATP + Acetate + CoA <=> AMP + Diphosphate + Acetyl-CoA (R00235, EC 6.2.1.1). Catalysed by acetyl-CoA synthetase: AMJ98_CH03995, acsA (AMJ98_CH04346).
4-Hydroxy-2-oxoglutarate <=> Pyruvate + Glyoxylate (R00470, EC 4.1.3.42). Catalysed by 2-dehydro-3-deoxyphosphogluconate aldolase / (4S)-4-hydroxy-2-oxoglutarate aldolase: eda (AMJ98_CH03867).
N-Formylderivatives => Formate. N-Formyl-L-glutamate + H2O <=> Formate + L-Glutamate (R00525, EC 3.5.1.68). Catalysed by N-formylglutamate deformylase: hutG (AMJ98_PD00084).
N-Formylderivatives => Formate. 10-Formyltetrahydrofolate + H2O <=> Formate + Tetrahydrofolate (R00944, EC 3.5.1.10). Catalysed by formyltetrahydrofolate deformylase: purU-1 (AMJ98_CH00228), purU-2 (AMJ98_PD00424).
meso-Tartaric acid <=> 2-Hydroxy-3-oxosuccinate. meso-Tartaric acid + NAD+ <=> 2-Hydroxy-3-oxosuccinate + NADH + H+ (R02545, EC 1.1.1.93). Catalysed by tartrate dehydrogenase/decarboxylase / D-malate dehydrogenase: ttuC (AMJ98_PE00438).
(R,R)-Tartaric acid <=> 2-Hydroxy-3-oxosuccinate. (R,R)-Tartaric acid + NAD+ <=> 2-Hydroxy-3-oxosuccinate + NADH + H+ (R06180, EC 1.1.1.93). Catalysed by tartrate dehydrogenase/decarboxylase / D-malate dehydrogenase: ttuC.

## Modules complete in this genome
Glyoxylate cycle (M00012)
Propanoyl-CoA metabolism, propanoyl-CoA => succinyl-CoA (M00741)
Glycine cleavage system (M00621)
